A KEGG organism pathway
Organism: Pseudomonas sp. TCU-HL1 (Prokaryotes > Bacteria > other Gammaproteobacteria > Pseudomonas)
Genes are placed on KEGG's reference pathway by orthology. The organism may not use every step.

## Reactions
  UDP-glucose <=> UDP-glucuronate. UDP-glucose + H2O + 2 NAD+ <=> UDP-glucuronate + 2 NADH + 2 H+ (R00286, EC 1.1.1.22). Catalysed by UDPglucose 6-dehydrogenase: THL1_2502, THL1_2393.
  D-Glucose 1-phosphate => UDP-glucose. UTP + D-Glucose 1-phosphate <=> Diphosphate + UDP-glucose (R00289, EC 2.7.7.9). Catalysed by UTP--glucose-1-phosphate uridylyltransferase: THL1_2503.
  2,5-Dioxopentanoate => 2-Oxoglutarate. 2,5-Dioxopentanoate + NADP+ + H2O <=> 2-Oxoglutarate + NADPH + H+ (R00264, EC 1.2.1.26). Catalysed by 2,5-dioxopentanoate dehydrogenase: THL1_2705, THL1_3347.
  2,5-Dioxopentanoate => 2-Oxoglutarate. 2,5-Dioxopentanoate + NAD+ + H2O <=> 2-Oxoglutarate + NADH + H+ (R11768, EC 1.2.1.-). Catalysed by alpha-ketoglutaric semialdehyde dehydrogenase: THL1_2911.
  D-Ribulose 5-phosphate <=> D-Xylulose 5-phosphate (R01529, EC 5.1.3.1). Catalysed by ribulose-phosphate 3-epimerase: THL1_532.

Name of this pathway: Pentose and glucuronate interconversions - Pseudomonas sp. TCU-HL1
KEGG pathway pset00040
Class: Metabolism > Carbohydrate metabolism
